cellulose synthesis in Arabidopsis thaliana
Subsystem of Arnold2014_fum2_Cntl_Loopless_Rmin (HAHerrmann/FluxSamplingCol0Fum2), a genome-scale metabolic model of Arabidopsis thaliana. It holds 3 reactions and 10 genes.

- H2O, water + UDP-Glucose -> Uridine diphosphate + Cellulose, 1 repeat units in the cytosol. cellulose synthase (EC 2.4.1.12), encoded by CESA1 [AT4G32410] or CESA2 [AT4G39350] or CEV1 [AT5G05170] or CESA4 [AT5G44030] or CESA5 [AT5G09870] or CESA6 [AT5G64740] or IRX3 [AT5G17420] or IRX1 [AT4G18780] or CESA9 [AT2G21770] or CESA10 [AT2G25540].
- Cellulose, 1 repeat units + UDP-Glucose -> Uridine diphosphate + Cellulose, 2 repeat units in the cytosol. cellulose synthase (EC 2.4.1.12), encoded by CESA1 [AT4G32410] or CESA2 [AT4G39350] or CEV1 [AT5G05170] or CESA4 [AT5G44030] or CESA5 [AT5G09870] or CESA6 [AT5G64740] or IRX3 [AT5G17420] or IRX1 [AT4G18780] or CESA9 [AT2G21770] or CESA10 [AT2G25540].
- UDP-Glucose + Cellulose, 2 repeat units -> Uridine diphosphate + Cellulose, 3 repeat units in the cytosol. cellulose synthase (EC 2.4.1.12), encoded by CESA1 [AT4G32410] or CESA2 [AT4G39350] or CEV1 [AT5G05170] or CESA4 [AT5G44030] or CESA5 [AT5G09870] or CESA6 [AT5G64740] or IRX3 [AT5G17420] or IRX1 [AT4G18780] or CESA9 [AT2G21770] or CESA10 [AT2G25540].

Genes: CESA1, CESA2, CEV1, CESA4, CESA5, CESA6, IRX3, IRX1, CESA9, CESA10